One subsystem of Lactobacillus casei strain BM-LC14617 (Tjmoutinho/Lactobacillus), a genome-scale metabolic model of Lacticaseibacillus casei: 7 reactions and 9 genes.
The model file names no subsystems; reactions are grouped by the subsystem or pathway that their identifiers have in BiGG, VMH, KEGG or MetaCyc, so a group may be only a fragment of its pathway.

1. Shikimate:NADP+ 3-oxidoreductase, EC 1.1.1.25, 1.1.1.282
   NADP + Shikimate <-> NADPH + H+ + 3-Dehydroshikimate  (cytosol)
   Genes: 1582__SBML_DOT1SBML_DOT__peg_._2113 or 1582__SBML_DOT1SBML_DOT__peg_._2115

2. L-arogenate:2-oxoglutarate aminotransferase, EC 2.6.1.57, 2.6.1.78
   Oxaloacetate + Pretyrosine <-> L-Aspartate + Prephenate  (cytosol)
   Genes: 1582__SBML_DOT1SBML_DOT__peg_._1416 or 1582__SBML_DOT1SBML_DOT__peg_._605

3. N-(5-Phospho-D-ribosyl)anthranilate:pyrophosphate phosphoribosyl-transferase, EC 2.4.2.18
   Anthranilate + PRPP -> PPi + H+ + N-5-phosphoribosyl-anthranilate  (cytosol)
   Genes: 1582__SBML_DOT1SBML_DOT__peg_._2856

4. N-(5-Phospho-beta-D-ribosyl)anthranilate ketol-isomerase, EC 5.3.1.24
   N-5-phosphoribosyl-anthranilate <-> 1-(2-carboxyphenylamino)-1-deoxyribulose 5-phosphate  (cytosol)
   Genes: 1582__SBML_DOT1SBML_DOT__peg_._2854

5. 1-(2-Carboxyphenylamino)-1-deoxy-D-ribulose-5-phosphate carboxy-lyase(cyclizing), EC 4.1.1.48
   H+ + 1-(2-carboxyphenylamino)-1-deoxyribulose 5-phosphate -> H2O + CO2 + Indoleglycerol phosphate  (cytosol)
   Genes: 1582__SBML_DOT1SBML_DOT__peg_._2855

6. (1S,2R)-1-C-(indol-3-yl)glycerol 3-phosphate D-glyceraldehyde-3-phosphate-lyase, EC 4.1.2.8, 4.2.1.20
   Indoleglycerol phosphate <-> Glyceraldehyde3-phosphate + indol  (cytosol)
   Genes: 1582__SBML_DOT1SBML_DOT__peg_._2852 and 1582__SBML_DOT1SBML_DOT__peg_._2853

7. L-serine hydro-lyase (adding indole; L-tryptophan-forming), EC 4.2.1.122, 4.2.1.20
   L-Serine + indol -> H2O + L-Tryptophan  (cytosol)
   Genes: 1582__SBML_DOT1SBML_DOT__peg_._2852 and 1582__SBML_DOT1SBML_DOT__peg_._2853

Genes: 1582__SBML_DOT1SBML_DOT__peg_._2852, 1582__SBML_DOT1SBML_DOT__peg_._2853, 1582__SBML_DOT1SBML_DOT__peg_._2113, 1582__SBML_DOT1SBML_DOT__peg_._2115, 1582__SBML_DOT1SBML_DOT__peg_._1416, 1582__SBML_DOT1SBML_DOT__peg_._605, 1582__SBML_DOT1SBML_DOT__peg_._2854, 1582__SBML_DOT1SBML_DOT__peg_._2856, 1582__SBML_DOT1SBML_DOT__peg_._2855

Subsystem: Phenylalanine, tyrosine and tryptophan biosynthesis